Pathway: Biosynthesis of secondary metabolites - Aeromonas veronii B565 (part 1 of 3)
KEGG pathway avr01110
Organism: Aeromonas veronii B565 (Prokaryotes > Bacteria > other Gammaproteobacteria > Aeromonas)
The steps and any description are KEGG's general ones. This genome's genes are matched to them by orthology.
Class: Pathway map

Heme biosynthesis, plants and bacteria, glutamate => heme (module M00121, complete in this genome)
1. L-Glutamate <=> L-Glutamyl-tRNA(Glu). tRNA(Glu) + L-Glutamate + ATP <=> L-Glutamyl-tRNA(Glu) + Diphosphate + AMP (R05578, EC 6.1.1.17). Catalysed by glutamyl-tRNA synthetase: B565_3277.
2. L-Glutamyl-tRNA(Glu) <=> (S)-4-Amino-5-oxopentanoate. L-Glutamyl-tRNA(Glu) + NADPH + H+ <=> (S)-4-Amino-5-oxopentanoate + tRNA(Glu) + NADP+ (R04109, EC 1.2.1.70). Catalysed by glutamyl-tRNA reductase: B565_1001.
3. (S)-4-Amino-5-oxopentanoate <=> 5-Aminolevulinate. 5-Aminolevulinate <=> (S)-4-Amino-5-oxopentanoate (R02272, EC 5.4.3.8). Catalysed by glutamate-1-semialdehyde 2,1-aminomutase: B565_3584.
4. 5-Aminolevulinate <=> Porphobilinogen. 2 5-Aminolevulinate <=> Porphobilinogen + 2 H2O (R00036, EC 4.2.1.24). Catalysed by porphobilinogen synthase: B565_3978.
5. Porphobilinogen <=> Hydroxymethylbilane. 4 Porphobilinogen + H2O <=> Hydroxymethylbilane + 4 Ammonia (R00084, EC 2.5.1.61). Catalysed by hydroxymethylbilane synthase: B565_0278.
6. Hydroxymethylbilane <=> Uroporphyrinogen III. Hydroxymethylbilane <=> Uroporphyrinogen III + H2O (R03165, EC 4.2.1.75). Catalysed by uroporphyrinogen-III synthase: B565_0277.
7. Uroporphyrinogen III <=> Coproporphyrinogen III. Uroporphyrinogen III <=> Coproporphyrinogen III + 4 CO2 (R03197, EC 4.1.1.37). Catalysed by uroporphyrinogen decarboxylase: B565_0757.
8. Coproporphyrinogen III <=> Protoporphyrinogen IX. Coproporphyrinogen III + Oxygen <=> Protoporphyrinogen IX + 2 CO2 + 2 H2O (R03220, EC 1.3.3.3). Catalysed by coproporphyrinogen III oxidase: B565_3803. Alternatively: Coproporphyrinogen III + 2 S-Adenosyl-L-methionine <=> Protoporphyrinogen IX + 2 CO2 + 2 L-Methionine + 2 5'-Deoxyadenosine (R06895, EC 1.3.98.3). Catalysed by oxygen-independent coproporphyrinogen III oxidase: B565_3796.
9. Protoporphyrinogen IX <=> Protoporphyrin. Protoporphyrinogen IX + 3 Quinone <=> Protoporphyrin + 3 Hydroquinone (R09489, EC 1.3.5.3). Catalysed by menaquinone-dependent protoporphyrinogen oxidase: B565_3929.
10. Protoporphyrin <=> Heme. Protoporphyrin + Fe2+ <=> Heme + 2 H+ (R00310, EC 4.98.1.1). Catalysed by protoporphyrin/coproporphyrin ferrochelatase: B565_2269.

Valine/isoleucine biosynthesis, pyruvate => valine / 2-oxobutanoate => isoleucine (module M00019, complete in this genome)
1. Pyruvate <=> (S)-2-Acetolactate. (S)-2-Acetolactate + CO2 <=> 2 Pyruvate (R00226, EC 2.2.1.6). Catalysed by acetolactate synthase I/II/III large subunit: B565_3014, B565_3370, B565_3841; acetolactate synthase I/III small subunit: B565_3369; acetolactate synthase II small subunit: B565_3840.
2. (S)-2-Acetolactate <=> 3-Hydroxy-3-methyl-2-oxobutanoic acid (R05071, EC 1.1.1.86). Catalysed by ketol-acid reductoisomerase: B565_3924.
3. 3-Hydroxy-3-methyl-2-oxobutanoic acid <=> (R)-2,3-Dihydroxy-3-methylbutanoate. (R)-2,3-Dihydroxy-3-methylbutanoate + NADP+ <=> 3-Hydroxy-3-methyl-2-oxobutanoic acid + NADPH + H+ (R04440, EC 1.1.1.86). Catalysed by ketol-acid reductoisomerase: B565_3924.
  Alternative to steps 2-3: (S)-2-Acetolactate => (R)-2,3-Dihydroxy-3-methylbutanoate. (R)-2,3-Dihydroxy-3-methylbutanoate + NADP+ <=> (S)-2-Acetolactate + NADPH + H+ (R04439, EC 1.1.1.86). Catalysed by ketol-acid reductoisomerase: B565_3924.
4. (R)-2,3-Dihydroxy-3-methylbutanoate <=> 3-Methyl-2-oxobutanoic acid. (R)-2,3-Dihydroxy-3-methylbutanoate <=> 3-Methyl-2-oxobutanoic acid + H2O (R04441, EC 4.2.1.9). Catalysed by dihydroxy-acid dehydratase: B565_3838.
5. 3-Methyl-2-oxobutanoic acid <=> L-Valine. L-Valine + 2-Oxoglutarate <=> 3-Methyl-2-oxobutanoic acid + L-Glutamate (R01214, EC 2.6.1.42). Catalysed by branched-chain amino acid aminotransferase: B565_3839.
6. New starting compound: 2-Oxobutanoate <=> (S)-2-Aceto-2-hydroxybutanoate. Pyruvate + 2-Oxobutanoate <=> (S)-2-Aceto-2-hydroxybutanoate + CO2 (R08648, EC 2.2.1.6). Catalysed by acetolactate synthase I/II/III large subunit: B565_3014, B565_3370, B565_3841; acetolactate synthase I/III small subunit: B565_3369; acetolactate synthase II small subunit: B565_3840.
7. (S)-2-Aceto-2-hydroxybutanoate <=> (R)-3-Hydroxy-3-methyl-2-oxopentanoate (R05069, EC 1.1.1.86). Catalysed by ketol-acid reductoisomerase: B565_3924.
8. (R)-3-Hydroxy-3-methyl-2-oxopentanoate <=> (R)-2,3-Dihydroxy-3-methylpentanoate. (R)-2,3-Dihydroxy-3-methylpentanoate + NADP+ <=> (R)-3-Hydroxy-3-methyl-2-oxopentanoate + NADPH + H+ (R05068, EC 1.1.1.86). Catalysed by ketol-acid reductoisomerase: B565_3924.
9. (R)-2,3-Dihydroxy-3-methylpentanoate <=> (S)-3-Methyl-2-oxopentanoic acid. (R)-2,3-Dihydroxy-3-methylpentanoate <=> (S)-3-Methyl-2-oxopentanoic acid + H2O (R05070, EC 4.2.1.9). Catalysed by dihydroxy-acid dehydratase: B565_3838.
10. (S)-3-Methyl-2-oxopentanoic acid <=> L-Isoleucine. L-Isoleucine + 2-Oxoglutarate <=> (S)-3-Methyl-2-oxopentanoic acid + L-Glutamate (R02199, EC 2.6.1.42). Catalysed by branched-chain amino acid aminotransferase: B565_3839.

Histidine biosynthesis, PRPP => histidine (module M00026, complete in this genome)
1. 5-Phospho-alpha-D-ribose 1-diphosphate <=> 1-(5-Phospho-D-ribosyl)-ATP. 1-(5-Phospho-D-ribosyl)-ATP + Diphosphate <=> ATP + 5-Phospho-alpha-D-ribose 1-diphosphate (R01071, EC 2.4.2.17). Catalysed by ATP phosphoribosyltransferase: B565_1881.
2. 1-(5-Phospho-D-ribosyl)-ATP <=> Phosphoribosyl-AMP. 1-(5-Phospho-D-ribosyl)-ATP + H2O <=> Phosphoribosyl-AMP + Diphosphate (R04035, EC 3.6.1.31). Catalysed by phosphoribosyl-AMP cyclohydrolase / phosphoribosyl-ATP pyrophosphohydrolase: B565_1874.
3. Phosphoribosyl-AMP <=> 5-(5-Phospho-D-ribosylaminoformimino)-1-(5-phosphoribosyl)-imidazole-4-carboxamide. Phosphoribosyl-AMP + H2O <=> 5-(5-Phospho-D-ribosylaminoformimino)-1-(5-phosphoribosyl)-imidazole-4-carboxamide (R04037, EC 3.5.4.19). Catalysed by phosphoribosyl-AMP cyclohydrolase / phosphoribosyl-ATP pyrophosphohydrolase: B565_1874.
4. 5-(5-Phospho-D-ribosylaminoformimino)-1-(5-phosphoribosyl)-imidazole-4-carboxamide <=> N-(5'-Phospho-D-1'-ribulosylformimino)-5-amino-1-(5''-phospho-D-ribosyl)-4-imidazolecarboxamide (R04640, EC 5.3.1.16). Catalysed by phosphoribosylformimino-5-aminoimidazole carboxamide ribotide isomerase: B565_1876.
5. N-(5'-Phospho-D-1'-ribulosylformimino)-5-amino-1-(5''-phospho-D-ribosyl)-4-imidazolecarboxamide <=> D-erythro-1-(Imidazol-4-yl)glycerol 3-phosphate. N-(5'-Phospho-D-1'-ribulosylformimino)-5-amino-1-(5''-phospho-D-ribosyl)-4-imidazolecarboxamide + L-Glutamine <=> D-erythro-1-(Imidazol-4-yl)glycerol 3-phosphate + 1-(5'-Phosphoribosyl)-5-amino-4-imidazolecarboxamide + L-Glutamate (R04558, EC 4.3.2.10). Catalysed by imidazole glycerol-phosphate synthase subunit HisF: B565_1875, B565_2782; imidazole glycerol-phosphate synthase subunit HisH: B565_1877.
6. D-erythro-1-(Imidazol-4-yl)glycerol 3-phosphate <=> 3-(Imidazol-4-yl)-2-oxopropyl phosphate. D-erythro-1-(Imidazol-4-yl)glycerol 3-phosphate <=> 3-(Imidazol-4-yl)-2-oxopropyl phosphate + H2O (R03457, EC 4.2.1.19). Catalysed by imidazoleglycerol-phosphate dehydratase / histidinol-phosphatase: B565_1878.
7. 3-(Imidazol-4-yl)-2-oxopropyl phosphate <=> L-Histidinol phosphate. L-Histidinol phosphate + 2-Oxoglutarate <=> 3-(Imidazol-4-yl)-2-oxopropyl phosphate + L-Glutamate (R03243, EC 2.6.1.9). Catalysed by histidinol-phosphate aminotransferase: B565_1879.
8. L-Histidinol phosphate <=> L-Histidinol. L-Histidinol phosphate + H2O <=> L-Histidinol + Orthophosphate (R03013, EC 3.1.3.15). Catalysed by imidazoleglycerol-phosphate dehydratase / histidinol-phosphatase: B565_1878; histidinol-phosphatase: B565_0235.
9. L-Histidinol <=> L-Histidinal. L-Histidinol + NAD+ <=> L-Histidinal + NADH + H+ (R03012, EC 1.1.1.23). Catalysed by histidinol dehydrogenase: B565_1880.
10. L-Histidinal <=> L-Histidine. L-Histidinal + H2O + NAD+ <=> L-Histidine + NADH + H+ (R01163, EC 1.1.1.23). Catalysed by histidinol dehydrogenase: B565_1880.

Riboflavin biosynthesis, plants and bacteria, GTP => riboflavin/FMN/FAD (module M00125, complete in this genome)
1. GTP <=> 2,5-Diamino-6-(5-phospho-D-ribosylamino)pyrimidin-4(3H)-one. GTP + 4 H2O <=> Formate + 2,5-Diamino-6-(5-phospho-D-ribosylamino)pyrimidin-4(3H)-one + 2 Orthophosphate (R00425, EC 3.5.4.25). Catalysed by GTP cyclohydrolase II: B565_2312; 3,4-dihydroxy 2-butanone 4-phosphate synthase / GTP cyclohydrolase II: B565_3221.
2. 2,5-Diamino-6-(5-phospho-D-ribosylamino)pyrimidin-4(3H)-one <=> 5-Amino-6-(5'-phosphoribosylamino)uracil. 2,5-Diamino-6-(5-phospho-D-ribosylamino)pyrimidin-4(3H)-one + H2O <=> 5-Amino-6-(5'-phosphoribosylamino)uracil + Ammonia (R03459, EC 3.5.4.26). Catalysed by diaminohydroxyphosphoribosylaminopyrimidine deaminase / 5-amino-6-(5-phosphoribosylamino)uracil reductase: B565_3223.
3. 5-Amino-6-(5'-phosphoribosylamino)uracil <=> 5-Amino-6-(5'-phospho-D-ribitylamino)uracil. 5-Amino-6-(5'-phospho-D-ribitylamino)uracil + NADP+ <=> 5-Amino-6-(5'-phosphoribosylamino)uracil + NADPH + H+ (R03458, EC 1.1.1.193). Catalysed by diaminohydroxyphosphoribosylaminopyrimidine deaminase / 5-amino-6-(5-phosphoribosylamino)uracil reductase: B565_3223.
4. 5-Amino-6-(5'-phospho-D-ribitylamino)uracil <=> 5-Amino-6-(1-D-ribitylamino)uracil. 5-Amino-6-(5'-phospho-D-ribitylamino)uracil + H2O <=> 5-Amino-6-(1-D-ribitylamino)uracil + Orthophosphate (R07280, EC 3.1.3.104). Catalysed by FMN hydrolase / 5-amino-6-(5-phospho-D-ribitylamino)uracil phosphatase: B565_0286.
5. New starting compound: D-Ribulose 5-phosphate <=> L-3,4-Dihydroxybutan-2-one 4-phosphate. D-Ribulose 5-phosphate <=> L-3,4-Dihydroxybutan-2-one 4-phosphate + Formate (R07281, EC 4.1.99.12). Catalysed by 3,4-dihydroxy 2-butanone 4-phosphate synthase: B565_1299; 3,4-dihydroxy 2-butanone 4-phosphate synthase / GTP cyclohydrolase II: B565_3221.
6. 5-Amino-6-(1-D-ribitylamino)uracil + L-3,4-Dihydroxybutan-2-one 4-phosphate <=> 6,7-Dimethyl-8-(D-ribityl)lumazine. 5-Amino-6-(1-D-ribitylamino)uracil + L-3,4-Dihydroxybutan-2-one 4-phosphate <=> 6,7-Dimethyl-8-(D-ribityl)lumazine + 2 H2O + Orthophosphate (R04457, EC 2.5.1.78). Catalysed by 6,7-dimethyl-8-ribityllumazine synthase: B565_3220.
7. 6,7-Dimethyl-8-(D-ribityl)lumazine <=> Riboflavin. 2 6,7-Dimethyl-8-(D-ribityl)lumazine <=> Riboflavin + 5-Amino-6-(1-D-ribitylamino)uracil (R00066, EC 2.5.1.9). Catalysed by riboflavin synthase: B565_1807, B565_3222.
8. Riboflavin <=> FMN. ATP + Riboflavin <=> ADP + FMN (R00549, EC 2.7.1.26). Catalysed by riboflavin kinase / FMN adenylyltransferase: B565_3474.
9. FMN <=> FAD. ATP + FMN <=> Diphosphate + FAD (R00161, EC 2.7.7.2). Catalysed by riboflavin kinase / FMN adenylyltransferase: B565_3474.

Menaquinone biosynthesis, chorismate (+ polyprenyl-PP) => menaquinol (module M00116, complete in this genome)
1. Chorismate <=> Isochorismate (R01717, EC 5.4.4.2). Catalysed by isochorismate synthase: B565_2637; menaquinone-specific isochorismate synthase: B565_0487.
2. Isochorismate <=> 2-Succinyl-5-enolpyruvyl-6-hydroxy-3-cyclohexene-1-carboxylate. Isochorismate + 2-Oxoglutarate <=> 2-Succinyl-5-enolpyruvyl-6-hydroxy-3-cyclohexene-1-carboxylate + CO2 (R08165, EC 2.2.1.9). Catalysed by 2-succinyl-5-enolpyruvyl-6-hydroxy-3-cyclohexene-1-carboxylate synthase: B565_0486.
3. 2-Succinyl-5-enolpyruvyl-6-hydroxy-3-cyclohexene-1-carboxylate <=> (1R,6R)-6-Hydroxy-2-succinylcyclohexa-2,4-diene-1-carboxylate. 2-Succinyl-5-enolpyruvyl-6-hydroxy-3-cyclohexene-1-carboxylate <=> (1R,6R)-6-Hydroxy-2-succinylcyclohexa-2,4-diene-1-carboxylate + Pyruvate (R08166, EC 4.2.99.20). Catalysed by 2-succinyl-6-hydroxy-2,4-cyclohexadiene-1-carboxylate synthase: B565_0485.
4. (1R,6R)-6-Hydroxy-2-succinylcyclohexa-2,4-diene-1-carboxylate <=> 2-Succinylbenzoate. 2-Succinylbenzoate + H2O <=> (1R,6R)-6-Hydroxy-2-succinylcyclohexa-2,4-diene-1-carboxylate (R04031, EC 4.2.1.113). Catalysed by o-succinylbenzoate synthase: B565_0483.
5. 2-Succinylbenzoate <=> 2-Succinylbenzoyl-CoA. ATP + 2-Succinylbenzoate + CoA <=> AMP + Diphosphate + 2-Succinylbenzoyl-CoA (R04030, EC 6.2.1.26). Catalysed by o-succinylbenzoate---CoA ligase: B565_0482.
6. 2-Succinylbenzoyl-CoA <=> 1,4-Dihydroxy-2-naphthoyl-CoA. 2-Succinylbenzoyl-CoA <=> 1,4-Dihydroxy-2-naphthoyl-CoA + H2O (R07263, EC 4.1.3.36). Catalysed by naphthoate synthase: B565_0484.
7. 1,4-Dihydroxy-2-naphthoyl-CoA <=> 1,4-Dihydroxy-2-naphthoate. 1,4-Dihydroxy-2-naphthoyl-CoA + H2O <=> 1,4-Dihydroxy-2-naphthoate + CoA (R07262, EC 3.1.2.28). Catalysed by 1,4-dihydroxy-2-naphthoyl-CoA hydrolase: B565_1553.
8. 1,4-Dihydroxy-2-naphthoate + all-trans-Polyprenyl diphosphate <=> Demethylmenaquinol. all-trans-Polyprenyl diphosphate + 1,4-Dihydroxy-2-naphthoate <=> Demethylmenaquinol + Diphosphate + CO2 (R10757, EC 2.5.1.74). Catalysed by 1,4-dihydroxy-2-naphthoate polyprenyltransferase: B565_0488.
9. Demethylmenaquinol <=> Menaquinol. Demethylmenaquinol + S-Adenosyl-L-methionine <=> Menaquinol + S-Adenosyl-L-homocysteine (R09736, EC 2.1.1.163). Catalysed by demethylmenaquinone methyltransferase / 2-methoxy-6-polyprenyl-1,4-benzoquinol methylase: B565_3985.

Ubiquinone biosynthesis, prokaryotes, chorismate (+ polyprenyl-PP) => ubiquinol (module M00117, complete in this genome)
1. Chorismate <=> 4-Hydroxybenzoate. 4-Hydroxybenzoate + Pyruvate <=> Chorismate (R01302, EC 4.1.3.40). Catalysed by chorismate lyase: B565_3886.
2. 4-Hydroxybenzoate + all-trans-Polyprenyl diphosphate <=> 4-Hydroxy-3-polyprenylbenzoate. all-trans-Polyprenyl diphosphate + 4-Hydroxybenzoate <=> 4-Hydroxy-3-polyprenylbenzoate + Diphosphate (R05000, EC 2.5.1.39). Catalysed by 4-hydroxybenzoate polyprenyltransferase: B565_3885.
3. 4-Hydroxy-3-polyprenylbenzoate <=> 2-Polyprenylphenol. 2-Polyprenylphenol + CO2 <=> 4-Hydroxy-3-polyprenylbenzoate (R04985, EC 4.1.1.98). Catalysed by 4-hydroxy-3-polyprenylbenzoate decarboxylase: B565_3965; flavin prenyltransferase: B565_0676.
4. 2-Polyprenylphenol <=> 2-Polyprenyl-6-hydroxyphenol. 2-Polyprenylphenol + NADPH + H+ + Oxygen <=> 2-Polyprenyl-6-hydroxyphenol + NADP+ + H2O (R08768, EC 1.14.13.240). Catalysed by 2-polyprenylphenol 6-hydroxylase: B565_1476.
5. 2-Polyprenyl-6-hydroxyphenol <=> 2-Polyprenyl-6-methoxyphenol. 2-Polyprenyl-6-hydroxyphenol + S-Adenosyl-L-methionine <=> 2-Polyprenyl-6-methoxyphenol + S-Adenosyl-L-homocysteine (R08769, EC 2.1.1.222). Catalysed by 2-polyprenyl-6-hydroxyphenyl methylase / 3-demethylubiquinone-9 3-methyltransferase: B565_1909.
6. 2-Polyprenyl-6-methoxyphenol <=> 2-Methoxy-6-all-trans-polyprenyl-1,4-benzoquinol. 2-Polyprenyl-6-methoxyphenol + Oxygen <=> 2-Methoxy-6-all-trans-polyprenyl-1,4-benzoquinol + H2O (R12658, EC 1.14.13.-). Catalysed by 2-octaprenyl-6-methoxyphenol hydroxylase: B565_1475.
7. 2-Methoxy-6-all-trans-polyprenyl-1,4-benzoquinol <=> 5-Methoxy-2-methyl-3-(all-trans-polyprenyl)benzene-1,4-diol. S-Adenosyl-L-methionine + 2-Methoxy-6-all-trans-polyprenyl-1,4-benzoquinol <=> S-Adenosyl-L-homocysteine + 5-Methoxy-2-methyl-3-(all-trans-polyprenyl)benzene-1,4-diol (R09737, EC 2.1.1.201). Catalysed by demethylmenaquinone methyltransferase / 2-methoxy-6-polyprenyl-1,4-benzoquinol methylase: B565_3985.
8. 5-Methoxy-2-methyl-3-(all-trans-polyprenyl)benzene-1,4-diol <=> 3-Demethylubiquinol. 5-Methoxy-2-methyl-3-(all-trans-polyprenyl)benzene-1,4-diol + Reduced acceptor + Oxygen <=> 3-Demethylubiquinol + Acceptor + H2O (R12067, EC 1.14.99.60). Catalysed by 3-demethoxyubiquinol 3-hydroxylase: B565_0918.
9. 3-Demethylubiquinol <=> Ubiquinol. S-Adenosyl-L-methionine + 3-Demethylubiquinol <=> S-Adenosyl-L-homocysteine + Ubiquinol (R12657, EC 2.1.1.64). Catalysed by 2-polyprenyl-6-hydroxyphenyl methylase / 3-demethylubiquinone-9 3-methyltransferase: B565_1909.

Siroheme biosynthesis, glutamyl-tRNA => siroheme (module M00846, complete in this genome)
1. L-Glutamyl-tRNA(Glu) <=> (S)-4-Amino-5-oxopentanoate. Reaction R04109 (B565_1001), as in step 2 of module M00121.
2. (S)-4-Amino-5-oxopentanoate <=> 5-Aminolevulinate. Reaction R02272 (B565_3584), as in step 3 of module M00121.
3. 5-Aminolevulinate <=> Porphobilinogen. Reaction R00036 (B565_3978), as in step 4 of module M00121.
4. Porphobilinogen <=> Hydroxymethylbilane. Reaction R00084 (B565_0278), as in step 5 of module M00121.
5. Hydroxymethylbilane <=> Uroporphyrinogen III. Reaction R03165 (B565_0277), as in step 6 of module M00121.
6. Uroporphyrinogen III <=> Precorrin 2. 2 S-Adenosyl-L-methionine + Uroporphyrinogen III <=> 2 S-Adenosyl-L-homocysteine + Precorrin 2 (R03194, EC 2.1.1.107). Catalysed by uroporphyrin-III C-methyltransferase / precorrin-2 dehydrogenase / sirohydrochlorin ferrochelatase: B565_0089, B565_0633, B565_1568; uroporphyrin-III C-methyltransferase: B565_0276.
7. Precorrin 2 <=> Sirohydrochlorin. Precorrin 2 + NAD+ <=> Sirohydrochlorin + NADH + H+ (R03947, EC 1.3.1.76). Catalysed by uroporphyrin-III C-methyltransferase / precorrin-2 dehydrogenase / sirohydrochlorin ferrochelatase: B565_0089, B565_0633, B565_1568.
8. Sirohydrochlorin <=> Siroheme. Siroheme + 2 H+ <=> Fe2+ + Sirohydrochlorin (R02864, EC 4.99.1.4). Catalysed by uroporphyrin-III C-methyltransferase / precorrin-2 dehydrogenase / sirohydrochlorin ferrochelatase: B565_0089, B565_0633, B565_1568.

Ubiquinone biosynthesis, O2-independent, prokaryotes, chorismate (+ polyprenyl-PP) => ubiquinol (module M00989, complete in this genome)
1. Chorismate <=> 4-Hydroxybenzoate. Reaction R01302 (B565_3886), as in step 1 of module M00117.
2. 4-Hydroxybenzoate + all-trans-Polyprenyl diphosphate <=> 4-Hydroxy-3-polyprenylbenzoate. Reaction R05000 (B565_3885), as in step 2 of module M00117.
3. 4-Hydroxy-3-polyprenylbenzoate <=> 2-Polyprenylphenol. Reaction R04985 (B565_3965, B565_0676), as in step 3 of module M00117.
4. 2-Polyprenylphenol <=> 2-Polyprenyl-6-hydroxyphenol. 2-Polyprenylphenol + Prephenate + Acceptor <=> 2-Polyprenyl-6-hydroxyphenol + Phenylpyruvate + CO2 + Reduced acceptor (R13439, EC 1.97.1.15). Catalysed by 2-(all-trans-polyprenyl)phenol 6-hydroxylase (prephenate) UbiU: B565_2385; 2-(all-trans-polyprenyl)phenol 6-hydroxylase (prephenate) UbiV: B565_2386.
5. 2-Polyprenyl-6-hydroxyphenol <=> 2-Polyprenyl-6-methoxyphenol. Reaction R08769 (B565_1909), as in step 5 of module M00117.
6. 2-Polyprenyl-6-methoxyphenol <=> 2-Methoxy-6-all-trans-polyprenyl-1,4-benzoquinol. 2-Polyprenyl-6-methoxyphenol + Prephenate + Acceptor <=> 2-Methoxy-6-all-trans-polyprenyl-1,4-benzoquinol + Phenylpyruvate + CO2 + Reduced acceptor (R13440, EC 1.97.1.15). Catalysed by 2-(all-trans-polyprenyl)phenol 6-hydroxylase (prephenate) UbiU: B565_2385; 2-(all-trans-polyprenyl)phenol 6-hydroxylase (prephenate) UbiV: B565_2386.
7. 2-Methoxy-6-all-trans-polyprenyl-1,4-benzoquinol <=> 5-Methoxy-2-methyl-3-(all-trans-polyprenyl)benzene-1,4-diol. Reaction R09737 (B565_3985), as in step 7 of module M00117.
8. 5-Methoxy-2-methyl-3-(all-trans-polyprenyl)benzene-1,4-diol <=> 3-Demethylubiquinol. 5-Methoxy-2-methyl-3-(all-trans-polyprenyl)benzene-1,4-diol + Prephenate + Acceptor <=> 3-Demethylubiquinol + Phenylpyruvate + CO2 + Reduced acceptor (R13441, EC 1.97.1.15). Catalysed by 2-(all-trans-polyprenyl)phenol 6-hydroxylase (prephenate) UbiU: B565_2385; 2-(all-trans-polyprenyl)phenol 6-hydroxylase (prephenate) UbiV: B565_2386.
9. 3-Demethylubiquinol <=> Ubiquinol. Reaction R12657 (B565_1909), as in step 9 of module M00117.

Shikimate pathway, phosphoenolpyruvate + erythrose-4P => chorismate (module M00022, complete in this genome)
1. Phosphoenolpyruvate + D-Erythrose 4-phosphate <=> 2-Dehydro-3-deoxy-D-arabino-heptonate 7-phosphate. Phosphoenolpyruvate + D-Erythrose 4-phosphate + H2O <=> 2-Dehydro-3-deoxy-D-arabino-heptonate 7-phosphate + Orthophosphate (R01826, EC 2.5.1.54). Catalysed by 3-deoxy-7-phosphoheptulonate synthase: B565_1404, B565_1416, B565_2251, B565_2639.
2. 2-Dehydro-3-deoxy-D-arabino-heptonate 7-phosphate <=> 3-Dehydroquinate. 2-Dehydro-3-deoxy-D-arabino-heptonate 7-phosphate <=> 3-Dehydroquinate + Orthophosphate (R03083, EC 4.2.3.4). Catalysed by 3-dehydroquinate synthase: B565_0970.
3. 3-Dehydroquinate <=> 3-Dehydroshikimate. 3-Dehydroquinate <=> 3-Dehydroshikimate + H2O (R03084, EC 4.2.1.10). Catalysed by 3-dehydroquinate dehydratase II: B565_3238.
4. 3-Dehydroshikimate <=> Shikimate. Shikimate + NADP+ <=> 3-Dehydroshikimate + NADPH + H+ (R02413, EC 1.1.1.25). Catalysed by shikimate dehydrogenase: B565_3802.
5. Shikimate <=> Shikimate 3-phosphate. ATP + Shikimate <=> ADP + Shikimate 3-phosphate (R02412, EC 2.7.1.71). Catalysed by shikimate kinase: B565_0969.
6. Shikimate 3-phosphate <=> 5-O-(1-Carboxyvinyl)-3-phosphoshikimate. Phosphoenolpyruvate + Shikimate 3-phosphate <=> Orthophosphate + 5-O-(1-Carboxyvinyl)-3-phosphoshikimate (R03460, EC 2.5.1.19). Catalysed by 3-phosphoshikimate 1-carboxyvinyltransferase: B565_2252.
7. 5-O-(1-Carboxyvinyl)-3-phosphoshikimate <=> Chorismate. 5-O-(1-Carboxyvinyl)-3-phosphoshikimate <=> Chorismate + Orthophosphate (R01714, EC 4.2.3.5). Catalysed by chorismate synthase: B565_2019.

Tryptophan biosynthesis, chorismate => tryptophan (module M00023, complete in this genome)
1. Chorismate <=> Anthranilate. Chorismate + Ammonia <=> Anthranilate + Pyruvate + H2O (R00985, EC 4.1.3.27). Catalysed by anthranilate synthase component I: B565_2822; anthranilate synthase component II: B565_2823. Alternatively: Chorismate + L-Glutamine <=> Anthranilate + Pyruvate + L-Glutamate (R00986, EC 4.1.3.27). Catalysed by anthranilate synthase component I: B565_2822; anthranilate synthase component II: B565_2823.
2. Anthranilate <=> N-(5-Phospho-D-ribosyl)anthranilate. N-(5-Phospho-D-ribosyl)anthranilate + Diphosphate <=> Anthranilate + 5-Phospho-alpha-D-ribose 1-diphosphate (R01073, EC 2.4.2.18). Catalysed by anthranilate phosphoribosyltransferase: B565_2824.
3. N-(5-Phospho-D-ribosyl)anthranilate <=> 1-(2-Carboxyphenylamino)-1-deoxy-D-ribulose 5-phosphate (R03509, EC 5.3.1.24). Catalysed by indole-3-glycerol phosphate synthase / phosphoribosylanthranilate isomerase: B565_2825.
4. 1-(2-Carboxyphenylamino)-1-deoxy-D-ribulose 5-phosphate <=> Indoleglycerol phosphate. 1-(2-Carboxyphenylamino)-1-deoxy-D-ribulose 5-phosphate <=> Indoleglycerol phosphate + CO2 + H2O (R03508, EC 4.1.1.48). Catalysed by indole-3-glycerol phosphate synthase / phosphoribosylanthranilate isomerase: B565_2825.
5. Indoleglycerol phosphate <=> L-Tryptophan. L-Serine + Indoleglycerol phosphate <=> L-Tryptophan + D-Glyceraldehyde 3-phosphate + H2O (R02722, EC 4.2.1.20). Catalysed by tryptophan synthase alpha chain: B565_2827; tryptophan synthase beta chain: B565_2826.

Glyoxylate cycle (module M00012, complete in this genome)
1. Acetyl-CoA + Oxaloacetate <=> Citrate. Citrate + CoA <=> Acetyl-CoA + H2O + Oxaloacetate (R00351, EC 2.3.3.1, 2.3.3.5). Catalysed by citrate synthase: B565_1670; 2-methylcitrate synthase: B565_1982.
2. Citrate <=> cis-Aconitate. Citrate <=> cis-Aconitate + H2O (R01325, EC 4.2.1.3). Catalysed by aconitate hydratase 2 / 2-methylisocitrate dehydratase: B565_0370.
3. cis-Aconitate <=> Isocitrate. Isocitrate <=> cis-Aconitate + H2O (R01900, EC 4.2.1.3). Catalysed by aconitate hydratase 2 / 2-methylisocitrate dehydratase: B565_0370.
4. Isocitrate <=> Glyoxylate. Isocitrate <=> Succinate + Glyoxylate (R00479, EC 4.1.3.1). Catalysed by isocitrate/methylisocitrate lyase: B565_2581.
5. Acetyl-CoA + Glyoxylate <=> (S)-Malate. (S)-Malate + CoA <=> Acetyl-CoA + H2O + Glyoxylate (R00472, EC 2.3.3.9). Catalysed by malate synthase: B565_2580.
6. (S)-Malate <=> Oxaloacetate. (S)-Malate + NAD+ <=> Oxaloacetate + NADH + H+ (R00342, EC 1.1.1.37). Catalysed by malate dehydrogenase: B565_3497.

Threonine biosynthesis, aspartate => homoserine => threonine (module M00018, complete in this genome)
1. L-Aspartate <=> 4-Phospho-L-aspartate. ATP + L-Aspartate <=> ADP + 4-Phospho-L-aspartate (R00480, EC 2.7.2.4). Catalysed by aspartate kinase: B565_1576, B565_3601; bifunctional aspartokinase / homoserine dehydrogenase 1: B565_2813; bifunctional aspartokinase / homoserine dehydrogenase 2: B565_3570.
2. 4-Phospho-L-aspartate <=> L-Aspartate 4-semialdehyde. L-Aspartate 4-semialdehyde + Orthophosphate + NADP+ <=> 4-Phospho-L-aspartate + NADPH + H+ (R02291, EC 1.2.1.11). Catalysed by aspartate-semialdehyde dehydrogenase: B565_1559, B565_2098.
3. L-Aspartate 4-semialdehyde <=> L-Homoserine. L-Homoserine + NAD+ <=> L-Aspartate 4-semialdehyde + NADH + H+ (R01773, EC 1.1.1.3). Catalysed by bifunctional aspartokinase / homoserine dehydrogenase 1: B565_2813; bifunctional aspartokinase / homoserine dehydrogenase 2: B565_3570. Alternatively: L-Homoserine + NADP+ <=> L-Aspartate 4-semialdehyde + NADPH + H+ (R01775, EC 1.1.1.3). Catalysed by bifunctional aspartokinase / homoserine dehydrogenase 1: B565_2813; bifunctional aspartokinase / homoserine dehydrogenase 2: B565_3570.
4. L-Homoserine <=> O-Phospho-L-homoserine. ATP + L-Homoserine <=> ADP + O-Phospho-L-homoserine (R01771, EC 2.7.1.39). Catalysed by homoserine kinase: B565_2812.
5. O-Phospho-L-homoserine <=> L-Threonine. O-Phospho-L-homoserine + H2O <=> L-Threonine + Orthophosphate (R01466, EC 4.2.3.1). Catalysed by threonine synthase: B565_2811.

Leucine biosynthesis, 2-oxoisovalerate => 2-oxoisocaproate (module M00432, complete in this genome)
1. 3-Methyl-2-oxobutanoic acid + Acetyl-CoA <=> alpha-Isopropylmalate. alpha-Isopropylmalate + CoA <=> Acetyl-CoA + 3-Methyl-2-oxobutanoic acid + H2O (R01213, EC 2.3.3.13). Catalysed by 2-isopropylmalate synthase: B565_3375.
2. alpha-Isopropylmalate <=> (2R,3S)-3-Isopropylmalate. alpha-Isopropylmalate <=> 2-Isopropylmaleate + H2O (R03968, EC 4.2.1.33). Catalysed by 3-isopropylmalate/(R)-2-methylmalate dehydratase large subunit: B565_3377; 3-isopropylmalate/(R)-2-methylmalate dehydratase small subunit: B565_3378. Then: (2R,3S)-3-Isopropylmalate <=> 2-Isopropylmaleate + H2O (R04001, EC 4.2.1.33). Catalysed by 3-isopropylmalate/(R)-2-methylmalate dehydratase large subunit: B565_3377; 3-isopropylmalate/(R)-2-methylmalate dehydratase small subunit: B565_3378.
3. (2R,3S)-3-Isopropylmalate => 4-Methyl-2-oxopentanoate. (2R,3S)-3-Isopropylmalate + NAD+ <=> (2S)-2-Isopropyl-3-oxosuccinate + NADH + H+ (R04426, EC 1.1.1.85). Catalysed by 3-isopropylmalate dehydrogenase: B565_3376. Then: 4-Methyl-2-oxopentanoate + CO2 <=> (2S)-2-Isopropyl-3-oxosuccinate (R01652). Non-enzymatic.

dTDP-L-Rha biosynthesis, Glc-1P => dTDP-L-Rha (module M00793, complete in this genome)
1. D-Glucose 1-phosphate <=> dTDP-glucose. dTTP + D-Glucose 1-phosphate <=> Diphosphate + dTDP-glucose (R02328, EC 2.7.7.24). Catalysed by glucose-1-phosphate thymidylyltransferase: B565_1538.
2. dTDP-glucose <=> dTDP-4-oxo-6-deoxy-D-glucose. dTDP-glucose <=> dTDP-4-oxo-6-deoxy-D-glucose + H2O (R06513, EC 4.2.1.46). Catalysed by dTDP-glucose 4,6-dehydratase: B565_1536.
